Pyrimidine metabolism - Porphyrobacter sp. YT40
KEGG pathway pot00240
Organism: Porphyrobacter sp. YT40 (Prokaryotes > Bacteria > Alphaproteobacteria > Porphyrobacter)
The steps and any description are KEGG's general ones. This genome's genes are matched to them by orthology.
Class: Metabolism > Nucleotide metabolism

## Pyrimidine deoxyribonucleotide biosynthesis, UDP => dTTP (module M00938, complete in this genome)
(1) UDP => dUDP. dUDP + Thioredoxin disulfide + H2O <=> Thioredoxin + UDP (R02018, EC 1.17.4.1). Catalysed by ribonucleoside-diphosphate reductase alpha chain: E2E27_05255; ribonucleoside-diphosphate reductase beta chain: E2E27_05265.
(2) dUDP <=> dUTP. ATP + dUDP <=> ADP + dUTP (R02331, EC 2.7.4.6). Catalysed by nucleoside-diphosphate kinase: E2E27_08705.
(3) dUTP => dUMP. dUTP + H2O <=> dUMP + Diphosphate (R02100, EC 3.6.1.23). Catalysed by dUTP diphosphatase: E2E27_17635.
(4) dUMP => dTMP. dUMP + 5,10-Methylenetetrahydrofolate <=> Dihydrofolate + dTMP (R02101, EC 2.1.1.45). Catalysed by thymidylate synthase: thyA (E2E27_12915).
(5) dTMP => dTDP. ATP + dTMP <=> ADP + dTDP (R02094, EC 2.7.4.9). Catalysed by dTMP kinase: tmk (E2E27_11270).
(6) dTDP <=> dTTP. ATP + dTDP <=> ADP + dTTP (R02093, EC 2.7.4.6). Catalysed by nucleoside-diphosphate kinase: E2E27_08705.

## Pyrimidine ribonucleotide biosynthesis, UMP => UDP/UTP,CDP/CTP (module M00052, complete in this genome)
(1) UMP <=> UDP. ATP + UMP <=> ADP + UDP (R00158, EC 2.7.4.22). Catalysed by uridylate kinase: E2E27_13750.
(2) UDP <=> UTP. ATP + UDP <=> ADP + UTP (R00156, EC 2.7.4.6). Catalysed by nucleoside-diphosphate kinase: E2E27_08705.
(3) UTP => CTP. ATP + UTP + Ammonia <=> ADP + Orthophosphate + CTP (R00571, EC 6.3.4.2). Catalysed by CTP synthase: E2E27_11080. Alternatively: ATP + UTP + L-Glutamine + H2O <=> ADP + Orthophosphate + CTP + L-Glutamate (R00573, EC 6.3.4.2). Catalysed by CTP synthase: E2E27_11080.
(4) CTP <=> CDP. ATP + CDP <=> ADP + CTP (R00570, EC 2.7.4.6). Catalysed by nucleoside-diphosphate kinase: E2E27_08705.

## Deoxyribonucleotide biosynthesis, ADP/GDP/CDP/UDP => dATP/dGTP/dCTP/dUTP (module M00053, complete in this genome)
(1) ADP => dADP. dADP + Thioredoxin disulfide + H2O <=> Thioredoxin + ADP (R02017, EC 1.17.4.1). Catalysed by ribonucleoside-diphosphate reductase alpha chain: E2E27_05255; ribonucleoside-diphosphate reductase beta chain: E2E27_05265.
(2) dADP => dATP. ATP + dADP <=> ADP + dATP (R01137, EC 2.7.4.6). Catalysed by nucleoside-diphosphate kinase: E2E27_08705.
(3) New starting compound: GDP => dGDP. dGDP + Thioredoxin disulfide + H2O <=> GDP + Thioredoxin (R02019, EC 1.17.4.1). Catalysed by ribonucleoside-diphosphate reductase alpha chain: E2E27_05255; ribonucleoside-diphosphate reductase beta chain: E2E27_05265.
(4) dGDP => dGTP. ATP + dGDP <=> ADP + dGTP (R01857, EC 2.7.4.6). Catalysed by nucleoside-diphosphate kinase: E2E27_08705.
(5) New starting compound: CDP => dCDP. dCDP + Thioredoxin disulfide + H2O <=> Thioredoxin + CDP (R02024, EC 1.17.4.1). Catalysed by ribonucleoside-diphosphate reductase alpha chain: E2E27_05255; ribonucleoside-diphosphate reductase beta chain: E2E27_05265.
(6) dCDP <=> dCTP. ATP + dCDP <=> ADP + dCTP (R02326, EC 2.7.4.6). Catalysed by nucleoside-diphosphate kinase: E2E27_08705.
(7) New starting compound: UDP => dUDP. Reaction R02018 (E2E27_05255, E2E27_05265), as in step 1 of module M00938.
(8) dUDP <=> dUTP. Reaction R02331 (E2E27_08705), as in step 2 of module M00938.

## De novo pyrimidine biosynthesis, glutamine (+ PRPP) => UMP (module M00051, partly present)
(1) L-Glutamine => Carbamoyl phosphate. 2 ATP + L-Glutamine + HCO3- + H2O <=> 2 ADP + Orthophosphate + L-Glutamate + Carbamoyl phosphate (R00575, EC 6.3.5.5). Catalysed by carbamoyl-phosphate synthase large subunit: carB (E2E27_12310); carbamoyl-phosphate synthase small subunit: carA (E2E27_12325).
(2) Carbamoyl phosphate => N-Carbamoyl-L-aspartate. Carbamoyl phosphate + L-Aspartate <=> Orthophosphate + N-Carbamoyl-L-aspartate (R01397, EC 2.1.3.2). Catalysed by aspartate carbamoyltransferase catalytic subunit: E2E27_06770.
(3) N-Carbamoyl-L-aspartate <=> (S)-Dihydroorotate. (S)-Dihydroorotate + H2O <=> N-Carbamoyl-L-aspartate (R01993, EC 3.5.2.3). Catalysed by dihydroorotase: E2E27_06775, pyrC (E2E27_14400).
(4) (S)-Dihydroorotate <=> Orotate. (S)-Dihydroorotate + Quinone <=> Orotate + Hydroquinone (R01868, EC 1.3.5.2). Catalysed by dihydroorotate dehydrogenase: E2E27_03915.
(5) Orotate + 5-Phospho-alpha-D-ribose 1-diphosphate <=> Orotidine 5'-phosphate. Orotidine 5'-phosphate + Diphosphate <=> Orotate + 5-Phospho-alpha-D-ribose 1-diphosphate (R01870, EC 2.4.2.10). Catalysed by orotate phosphoribosyltransferase: E2E27_14515.
(6) Orotidine 5'-phosphate => UMP. Orotidine 5'-phosphate <=> UMP + CO2 (R00965, EC 4.1.1.23). Catalysed by orotidine-5'-phosphate decarboxylase: pyrF (E2E27_10000).

## Further reactions
- 3-Oxopropanoate => 3-Hydroxypropanoate. 3-Hydroxypropanoate + NADP+ <=> 3-Oxopropanoate + NADPH + H+ (R09289, EC 1.1.1.-). Catalysed by 3-hydroxypropanoate dehydrogenase: E2E27_09125.
- UMP => Uridine. UMP + H2O <=> Uridine + Orthophosphate (R00963, EC 3.1.3.5). Catalysed by 5'/3'-nucleotidase: surE (E2E27_17245).
- dUMP => dUDP. ATP + dUMP <=> ADP + dUDP (R02098, EC 2.7.4.9). Catalysed by dTMP kinase: tmk.
- dUMP => Deoxyuridine. dUMP + H2O <=> Deoxyuridine + Orthophosphate (R02102, EC 3.1.3.5, 3.1.3.89). Catalysed by 5'/3'-nucleotidase: surE; 5'-nucleotidase: E2E27_07430.
- Deoxyuridine => dUMP. ATP + Deoxyuridine <=> ADP + dUMP (R02099, EC 2.7.1.21). Catalysed by thymidine kinase: E2E27_07950.
- dTMP => Thymidine. dTMP + H2O <=> Thymidine + Orthophosphate (R01569, EC 3.1.3.5, 3.1.3.89). Catalysed by 5'/3'-nucleotidase: surE; 5'-nucleotidase: E2E27_07430.
- Thymidine => dTMP. ATP + Thymidine <=> ADP + dTMP (R01567, EC 2.7.1.21). Catalysed by thymidine kinase: E2E27_07950.
- dTTP => dTMP. dTTP + H2O <=> dTMP + Diphosphate (R11323, EC 3.6.1.9, 3.6.1.-). Catalysed by nucleoside triphosphate diphosphatase: mazG (E2E27_11240); nucleoside triphosphate pyrophosphatase: maf (E2E27_03180), maf (E2E27_14740).
- UTP => UMP. UTP + H2O <=> UMP + Diphosphate (R00662, EC 3.6.1.9, 3.6.1.-). Catalysed by nucleoside triphosphate diphosphatase: mazG; nucleoside triphosphate pyrophosphatase: maf.
- CTP => CMP. CTP + H2O <=> CMP + Diphosphate (R00515, EC 3.6.1.9, 3.6.1.-). Catalysed by nucleoside triphosphate diphosphatase: mazG; nucleoside triphosphate pyrophosphatase: maf.
- CMP => Cytidine. CMP + H2O <=> Cytidine + Orthophosphate (R00511, EC 3.1.3.5). Catalysed by 5'/3'-nucleotidase: surE.
- CMP <=> CDP. ATP + CMP <=> ADP + CDP (R00512, EC 2.7.4.25). Catalysed by CMP/dCMP kinase: E2E27_10075.
- dCMP => Deoxycytidine. dCMP + H2O <=> Deoxycytidine + Orthophosphate (R01664, EC 3.1.3.5, 3.1.3.89). Catalysed by 5'/3'-nucleotidase: surE; 5'-nucleotidase: E2E27_07430.
- dCMP <=> dCDP. ATP + dCMP <=> ADP + dCDP (R01665, EC 2.7.4.25). Catalysed by CMP/dCMP kinase: E2E27_10075.
- 2'-Deoxy-5-hydroxymethylcytidine-5'-diphosphate => 2'-Deoxy-5-hydroxymethylcytidine-5'-triphosphate. 2'-Deoxy-5-hydroxymethylcytidine-5'-diphosphate + ATP <=> 2'-Deoxy-5-hydroxymethylcytidine-5'-triphosphate + ADP (R00139, EC 2.7.4.6). Catalysed by nucleoside-diphosphate kinase: E2E27_08705.
- Deoxycytidine => Deoxyuridine. Deoxycytidine + H2O <=> Deoxyuridine + Ammonia (R02485, EC 3.5.4.5). Catalysed by cytidine deaminase: E2E27_00215.
- dCTP => dUTP. dCTP + H2O <=> dUTP + Ammonia (R02325, EC 3.5.4.13). Catalysed by dCTP deaminase: E2E27_05400.
- Cytidine => Uridine. Cytidine + H2O <=> Uridine + Ammonia (R01878, EC 3.5.4.5). Catalysed by cytidine deaminase: E2E27_00215.
- 3'-UMP => Uridine. 3'-UMP + H2O <=> Uridine + Orthophosphate (R01877, EC 3.1.3.6). Catalysed by 5'/3'-nucleotidase: surE.
- 3'-CMP => Cytidine. 3'-CMP + H2O <=> Cytidine + Orthophosphate (R02370, EC 3.1.3.6). Catalysed by 5'/3'-nucleotidase: surE.

## Modules complete in this genome
- Pyrimidine ribonucleotide biosynthesis, UMP => UDP/UTP,CDP/CTP (M00052)
- Deoxyribonucleotide biosynthesis, ADP/GDP/CDP/UDP => dATP/dGTP/dCTP/dUTP (M00053)
- Pyrimidine deoxyribonucleotide biosynthesis, UDP => dTTP (M00938)
